Starch and sucrose metabolism in Escherichia coli O111 H11 str CVM9534
Subsystem of AGORA2 Escherichia coli O111 H11 str CVM9534, a genome-scale metabolic model of Escherichia coli O111 H11 str CVM9534, version 2.01. It holds 20 reactions and 14 genes.

1. Amylomaltase (maltotriose) (AMALT1), EC 2.4.1.25
   Maltose + maltotriose → D-glucose + Maltotetraose  (cytosol)
   Genes: BE43_RS25485

2. Maltose phosphorylase (MLTP4), EC 2.4.1.8
   Maltose + phosphate ⇌ beta D-Glucose 1-phosphate + D-glucose  (cytosol)
   Genes: BE43_RS13845 and BE43_RS13845

3. alpha,alpha-Trehalose:orthophosphate beta-D-glucosyltransferase (TREGLUDR2), EC 2.4.1.64
   phosphate + Trehalose ⇌ beta D-Glucose 1-phosphate + D-glucose  (cytosol)
   Genes: BE43_RS13845 and BE43_RS13845

4. Amylomaltase (maltotetraose) (AMALT2), EC 2.4.1.25
   Maltose + Maltotetraose → D-glucose + maltopentaose  (cytosol)
   Genes: BE43_RS25485

5. Amylomaltase (maltopentaose) (AMALT3), EC 2.4.1.25
   Maltose + maltopentaose → D-glucose + Maltohexaose  (cytosol)
   Genes: BE43_RS25485

6. Amylomaltase (maltohexaose) (AMALT4), EC 2.4.1.25
   Maltose + Maltohexaose → D-glucose + maltoheptaose  (cytosol)
   Genes: BE43_RS25485

7. Maltodextrin phosphorylase (maltoheptaose) (MLTP3), EC 2.4.1.1
   maltoheptaose + phosphate ⇌ D-Glucose 1-phosphate + Maltohexaose  (cytosol)
   Genes: BE43_RS25480

8. Maltodextrin phosphorylase (maltopentaose) (MLTP1), EC 2.4.1.1
   maltopentaose + phosphate ⇌ D-Glucose 1-phosphate + Maltotetraose  (cytosol)
   Genes: BE43_RS25480

9. Maltodextrin phosphorylase (maltohexaose) (MLTP2), EC 2.4.1.1
   Maltohexaose + phosphate ⇌ D-Glucose 1-phosphate + maltopentaose  (cytosol)
   Genes: BE43_RS25480

10. 1,4-beta-D-Glucan glucohydrolase, reversible (BGLAr), EC 3.2.1.21
   cellobiose + H2O ⇌ 2 beta D-glucose  (cytosol)
   Genes: BE43_RS07595

11. glycogen synthase (ADPGlc) (GLCS1), EC 2.4.1.21
   ADP alpha-D-glucoside(2-) → ADP + Glycogen + H+  (cytosol)
   Genes: BE43_RS25410

12. glycogen phosphorylase (GLCP)
   Glycogen + phosphate → D-Glucose 1-phosphate  (cytosol)
   Genes: BE43_RS25480 or BE43_RS25415

13. Alpha-Glucosidase (MALT), EC 3.2.1.20
   H2O + Maltose → 2 D-glucose  (cytosol)
   Genes: BE43_RS17915

14. maltose-6-phosphate hydrolase (MALT6PH), EC 3.2.1.122
   H2O + Maltose 6-phosphate → D-Glucose 6-phosphate + D-glucose  (cytosol)

15. alpha,alpha-trehalose-phosphate synthase (UDP-forming) (TRE6PS), EC 2.4.1.15
   D-Glucose 6-phosphate + UDPglucose → H+ + alpha,alpha-Trehalose 6-phosphate + UDP  (cytosol)
   Genes: BE43_RS23240

16. trehalose-6-phosphate hydrolase (TRE6PH), EC 3.2.1.93
   H2O + alpha,alpha-Trehalose 6-phosphate → D-Glucose 6-phosphate + D-glucose  (cytosol)
   Genes: BE43_RS03560

17. trehalose-phosphatase (TRE6PP), EC 3.1.3.12
   H2O + alpha,alpha-Trehalose 6-phosphate → phosphate + Trehalose  (cytosol)
   Genes: BE43_RS23245

18. Alpha, Alpha-Trehalase (TREH), EC 3.2.1.28
   H2O + Trehalose → 2 D-glucose  (cytosol)
   Genes: BE43_RS16780 or BE43_RS21410

19. maltose O-acetyltransferase (MALTATr), EC 2.3.1.79
   Acetyl-CoA + Maltose ⇌ Acetyl-maltose + CoA  (cytosol)
   Genes: BE43_RS18215

20. UDPglucose Pyrophosphohydrolase (UDPGP), EC 3.6.1.45, 3.6.1.8, 3.6.1.9
   H2O + UDPglucose → D-Glucose 1-phosphate + 2 H+ + UMP  (cytosol)
   Genes: BE43_RS18320

Genes: BE43_RS25485, BE43_RS07595, BE43_RS25480, BE43_RS25415, BE43_RS25410, BE43_RS17915, BE43_RS18215, BE43_RS13845, BE43_RS03560, BE43_RS23245, BE43_RS23240, BE43_RS16780, BE43_RS21410, BE43_RS18320